1232428.0 (lanl/friendlyNets): 6-hydroxymethyl-dihydropterin diphosphate biosynthesis II (Methanocaldococcus)
Organism: Megasphaera massiliensis
3 reactions.
The model file names no subsystems; reactions are grouped by the subsystem or pathway that their identifiers have in BiGG, VMH, KEGG or MetaCyc, so a group may be only a fragment of its pathway.

reaction | equation | compartment | EC | gene rule | PMID
GTP cyclohydrolase IV | H2O + GTP -> PPi + Formate + 2 H+ + (4R)-4-[(S)-(2-amino-4-oxo-3,4,7,8-tetrahydropteridin-6-yl)(hydroxy)methyl]-1,3,2-dioxaphospholan-2-olate 2-oxide | cytosol | 3.5.4.39 | - | -
7,8-dihydroneopterin 2',3'-cyclic phosphate 2'-phosphodiesterase | (4R)-4-[(S)-(2-amino-4-oxo-3,4,7,8-tetrahydropteridin-6-yl)(hydroxy)methyl]-1,3,2-dioxaphospholan-2-olate 2-oxide + H2O -> (1S,2R)-1-(2-amino-4-oxo-3,4,7,8-tetrahydropteridin-6-yl)-1,3-dihydroxypropan-2-yl phosphate + H+ | cytosol | - | - | -
RXN-12358 | H2O + (1S,2R)-1-(2-amino-4-oxo-3,4,7,8-tetrahydropteridin-6-yl)-1,3-dihydroxypropan-2-yl phosphate -> Phosphate + Dihydroneopterin | cytosol | 3.6.1.- | - | -